KBase model GCF_000195755.1, a genome-scale metabolic model of Nitratidesulfovibrio vulgaris str. Hildenborough: subsystems with one or two reactions
The model file names no subsystems; reactions are grouped by the subsystem or pathway that their identifiers have in BiGG, VMH, KEGG or MetaCyc, so a group may be only a fragment of its pathway.

Biosynthesis of siderophore group nonribosomal peptides
- H2O + Isochorismate → Pyruvate + 2,3-Dihydroxy-2,3-dihydrobenzoate in the cytosol. Isochorismate pyruvate-hydrolase (EC 3.3.2.1), encoded by DVU3218.

Cysteine Metabolism
- H2O + ATP + GTP + Sulfate ⇌ Phosphate + PPi + GDP + H+ + APS in the cytosol. Sulfate adenyltransferase, encoded by DVU1566.
- H2S2O3 + O-Acetyl-L-serine + trdrd → Acetate + H+ + Sulfite + L-Cysteine + trdox in the cytosol. O3-acetyl-L-serine:thiosulfate 2-amino-2-carboxyethyltransferase (reducing, L-cysteine-forming) (EC 2.5.1.47, 2.5.1.49), encoded by DVU0663.

glycerol-3-phosphate to cytochrome bo oxidase electron transfer
- Glycerol-3-phosphate + Ubiquinone-8 → Glycerone-phosphate + Ubiquinol-8 in the cytosol. sn-glycerol 3-phosphate:ubiquinone-8 oxidoreductase (EC 1.1.5.3, 1.1.99.5), encoded by DVU1940 and DVU1939.
- Glycerol-3-phosphate + 2-Demethylmenaquinone 8 → Glycerone-phosphate + 2-Demethylmenaquinol 8 in the cytosol. anaerobic glycerol-3-phosphate dehydrogenase (EC 1.1.5.3, 1.1.99.5), encoded by DVU1940 and DVU1939.

superpathway of (Kdo)2-lipid A biosynthesis
- D-Arabinose5-phosphate ⇌ D-Ribulose5-phosphate in the cytosol. D-arabinose-5-phosphate aldose-ketose-isomerase (EC 5.3.1.13), encoded by DVU0160.

(aminomethyl)phosphonate degradation
- H2O + PPi → 2 Phosphate + H+ in the cytosol. diphosphate phosphohydrolase (EC 3.6.1.1), encoded by DVU1636.

Taurine and hypotaurine metabolism
- ATP + Acetate ⇌ ADP + Acetylphosphate in the cytosol. ATP:acetate phosphotransferase (EC 2.7.2.1, 2.7.2.15), encoded by DVU3030.
- Phosphate + Acetyl-CoA ⇌ CoA + Acetylphosphate in the cytosol. acetyl-CoA:phosphate acetyltransferase (EC 2.3.1.8), encoded by DVU3029.

Transport, Vacuolar
- H2O [cytosol] → H2O [extracellular space]. H2Ot5, no gene assigned.
- L-Lysine [cytosol] + H+ [extracellular space] ⇌ L-Lysine [extracellular space] + H+ [cytosol]. L-lysine transport out via proton antiport reversible, encoded by DVU0593.

Inositol phosphate metabolism
- H2O + Inositol 1-phosphate → Phosphate + L-Inositol in the cytosol. 1D-myo-Inositol 1-phosphate phosphohydrolase (EC 3.1.3.25), encoded by DVU1680.
- H2O + Inositol 4-phosphate → Phosphate + L-Inositol in the cytosol. 1D-myo-Inositol 4-phosphate phosphohydrolase (EC 3.1.3.25), encoded by DVU1680.

Purine and Pyrimidine Biosynthesis
- S-Dihydroorotate + Menaquinone 8 → Orotate + Menaquinol 8 in the cytosol. dihydroorotic acid (menaquinone-8) (EC 1.3.3.1), encoded by DVU3315 and DVU3316.

Sulfur metabolism
- APS + FADH2 → FAD + AMP + 2 H+ + Sulfite in the cytosol. AMP,sulfite:acceptor oxidoreductase (adenosine-5'-phosphosulfate-forming) (EC 1.8.99.2), encoded by DVU0847 and DVU3110 and DVU0846 and DVU3109.
- 3 NADPH + 3 H+ + Sulfite → 3 H2O + 3 NADP + H2S in the cytosol. hydrogen-sulfide:NADP+ oxidoreductase (EC 1.8.1.2, 1.8.2.2), no gene assigned.

glycerol degradation I
- Glycerol [cytosol] ⇌ Glycerol [extracellular space]. glycerol transport in/out via diffusion reversible, encoded by DVU3133.

superpathway of phospholipid biosynthesis I (bacteria)
- Glycerol-3-phosphate + strcoa → CoA + 1-octadecanoyl-sn-glycerol 3-phosphate in the cytosol. acyl-CoA:sn-glycerol-3-phosphate 1-O-acyltransferase (EC 2.3.1.15), encoded by DVU1208 and DVU3208.

Carbon fixation in photosynthetic organisms
- Sedoheptulose 1,7-bisphosphate ⇌ Glycerone-phosphate + D-Erythrose4-phosphate in the cytosol. Sedoheptulose 1,7-bisphosphate D-glyceraldehyde-3-phosphate-lyase (EC 4.1.2.-, 4.1.2.13), encoded by DVU2143.
- D-fructose-6-phosphate + Glyceraldehyde3-phosphate ⇌ D-Xylulose5-phosphate + D-Erythrose4-phosphate in the cytosol. D-Fructose 6-phosphate:D-glyceraldehyde-3-phosphate glycolaldehyde transferase (EC 2.2.1.1), encoded by DVU2530.

Peptidoglycan Metabolism
- ATP + NH3 + Undecaprenyl-diphospho-N-acetylmuramoyl-(N-acetylglucosamine)-L-alanyl-D-glutamyl-L-lysyl-D-alanyl-D-alanine → ADP + Phosphate + H+ + Undecaprenyl-diphospho-N-acetylmuramoyl-(N-acetylglucosamine)-L-alanyl-D-glutaminyl-L-lysyl-D-alanyl-D-alanine in the cytosol. Undecaprenyl-diphospho-N-acetylmuramoyl-(N-acetylglucosamine)- (EC 6.3.1.2), encoded by DVU3392.

Pentose and glucuronate interconversions
- UTP + Glucose-1-phosphate ⇌ PPi + UDP-glucose in the cytosol. UTP:alpha-D-glucose-1-phosphate uridylyltransferase (EC 2.7.7.9), encoded by DVU2322 and DVU1283.

Tyrosine metabolism
- 5-Carboxymethyl-2-hydroxymuconate ⇌ 5-Carboxy-2-oxohept-3-enedioate in the cytosol. 5-Carboxymethyl-2-hydroxymuconate delta2,delta4-2-oxo,delta3-isomerase (EC 5.3.3.10), encoded by DVU0875.
- H+ + L-Tyrosine → CO2 + Tyramine in the cytosol. L-tyrosine carboxy-lyase (tyramine-forming) (EC 4.1.1.25, 4.1.1.28), encoded by DVU0867.

Galactose metabolism
- ATP + D-Tagatose 6-phosphate ⇌ ADP + H+ + D-Tagatose 1,6-biphosphate in the cytosol. ATP:D-tagatose-6-phosphate 1-phosphotransferase (EC 2.7.1.11, 2.7.1.144, 2.7.1.56), encoded by DVU2061.
- UDP-glucose ⇌ UDP-galactose in the cytosol. UDPglucose 4-epimerase (EC 5.1.3.2), encoded by DVU2996 and DVU0319 and DVU1360.

superoxide radicals degradation
- 2 H+ + 2 O2- → O2 + H2O2 in the cytosol. Superoxide:superoxide oxidoreductase (EC 1.15.1.1), encoded by DVU2410.

superpathway of chorismate metabolism
- H2O + GTP → Formate + H+ + 7,8-Dihydroneopterin 3'-triphosphate in the cytosol. GTP 7,8-8,9-dihydrolase (EC 3.5.4.16), encoded by DVU2892.
- 1-4-Dihydroxy-2-naphthoate + Farnesylfarnesylgeraniol → CO2 + PPi + 2-Demethylmenaquinol 8 in the cytosol. 1,4-dihydroxy-2-naphthoate octaprenyltransferase (EC 2.5.1.74), no gene assigned.

Lysine degradation
- 2-Oxo-6-aminocaproate → H2O + H+ + delta1-Piperideine-2-carboxylate in the cytosol. 6-Amino-2-oxohexanoate cyclation, no gene assigned.

Citric Acid Cycle
- Fumarate + Menaquinol 8 ⇌ Succinate + Menaquinone 8 in the cytosol. fumarate reductase (EC 1.3.99.1), encoded by DVU3262 or (DVU3263 and DVU2674 and DVU3262).
- Fumarate + 2-Demethylmenaquinol 8 ⇌ Succinate + 2-Demethylmenaquinone 8 in the cytosol. fumarate reductase (EC 1.3.99.1), encoded by DVU3262 or (DVU3263 and DVU2674 and DVU3262).

Oxidoreduction of electron transfer metabolites
- NADH [cytosol] + 4.5 H+ [cytosol] + Ubiquinone-8 [cytosol] ⇌ NAD [cytosol] + 3.5 H+ [extracellular space] + Ubiquinol-8 [cytosol]. NADH dehydrogenase (ubiquinone-8 & 3.5 protons) (EC 1.6.5.3), encoded by DVU3212.

rubber biosynthesis
- Isopentenyldiphosphate + Farnesyldiphosphate → PPi + H+ + trans,trans,cis-Geranylgeranyl diphosphate in the cytosol. Farnesyl diphosphate:Isopentenyl diphosphate farnesyl cistransferase (EC 2.5.1.-), encoded by DVU0869.

Lipid A-core biosynthesis (E. coli K-12)
- 3 H+ + kdo2-lipid a + ADP-L-glycero-D-manno-heptose → ADP + heptosyl-kdo2-lipidA in the cytosol. heptosyltransferase I (LPS core synthesis) (EC 2.4.-.-), no gene assigned.
- ADP-L-glycero-D-manno-heptose + heptosyl-kdo2-lipidA ⇌ ADP + heptosyl-heptosyl-kdo2-lipidA in the cytosol. heptosyltransferase II (LPS core synthesis) (EC 2.-.-.-), encoded by DVU1256 and DVU1055 and DVU1956.

glycerol degradation V
- Phosphoenolpyruvate + Glycerone ⇌ Pyruvate + Glycerone-phosphate in the cytosol. Phosphoenolpyruvate:glycerone phosphotransferase (EC 2.7.1.121), encoded by DVU0981 or DVU0981 or DVU0981 or DVU0980 or DVU0981 or DVU0979.

Glutathione metabolism
- H2O + Cys-Gly ⇌ Glycine + L-Cysteine in the cytosol. L-cysteinylglycine dipeptidase (EC 3.4.11.1, 3.4.11.2, 3.4.11.23), encoded by DVU1324 or DVU0415 or DVU0296 or DVU2242 or DVU2242.
- L-Glutamate + Cys-Gly → H2O + GSH in the cytosol. glutathione gamma-glutamylaminopeptidase (EC 2.3.2.2, 3.4.19.13), no gene assigned.

ATP biosynthesis
- ADP [cytosol] + Phosphate [cytosol] + 4 H+ [extracellular space] ⇌ H2O [cytosol] + ATP [cytosol] + 3 H+ [cytosol]. F(1)-ATPase (EC 3.6.3.14, 7.1.2.2), encoded by DVU0777 and DVU0778 and DVU0776 and DVU0775 and DVU0774 and DVU0919.

adenosylcobalamin biosynthesis II (aerobic)
- S-Adenosyl-L-methionine + UroporphyrinogenIII ⇌ S-Adenosyl-homocysteine + H+ + Precorrin 1 in the cytosol. S-adenosyl-L-methionine:uroporphyrinogen-III C-methyltransferase (EC 2.1.1.107), encoded by DVU0734.
- S-Adenosyl-L-methionine + Precorrin 1 ⇌ S-Adenosyl-homocysteine + Precorrin 2 in the cytosol. S-adenosyl-L-methionine:precorrin-1 C-methyltransferase (EC 2.1.1.107), encoded by DVU0734.

D-Alanine metabolism
- L-Alanine ⇌ D-Alanine in the cytosol. alanine racemase (EC 5.1.1.1), encoded by DVU0955.
- ATP + 2 D-Alanine → ADP + Phosphate + H+ + Ala-Ala in the cytosol. D-AlanineD-Alanine ligase (ADP-forming) (EC 6.3.2.4), no gene assigned.

aerobic respiration I (cytochrome c)
- NADH + H+ + Ubiquinone-8 → NAD + Ubiquinol-8 in the cytosol. dihydronicotinamide adenine dinucleotide-coenzyme Q reductase (EC 1.6.5.2, 1.6.5.3, 1.6.5.9), encoded by DVU1165 and DVU1368.
- Succinate + Ubiquinone-8 ⇌ Fumarate + Ubiquinol-8 in the cytosol. fumarate reductase complex (i.e. FRD, involved in anaerobic respiration, repressed in aerobic respiration) (EC 1.3.5.1, 1.3.99.1), encoded by DVU3262 or (DVU3263 and DVU2674 and DVU3262).

Selenocompound metabolism
- H2O + ATP + Selenide ⇌ Phosphate + AMP + 2 H+ + Selenophosphate in the cytosol. ATP:selenide, water phosphotransferase (EC 2.7.9.3), encoded by DVU1332 and DVU1974.

long-chain fatty acid activation
- ATP + CoA + ocdca → PPi + AMP + H+ + strcoa in the cytosol. acyl-coenzyme A ligase (EC 6.2.1.3), encoded by DVU3065 and DVU1453 and DVU3119.
- ATP + CoA + Myristic acid → PPi + AMP + H+ + Myristoyl-CoA in the cytosol. acyl-coenzyme A ligase (EC 6.2.1.3), encoded by DVU3065 and DVU1453 and DVU3119.

Central Metabolism
- CO2 + H+ + Succinyl-CoA + Reducedferredoxin ⇌ CoA + 2-Oxoglutarate + Oxidizedferredoxin in the cytosol. 2-oxoglutarate synthase (rev) (EC 1.2.7.3), encoded by (DVU3349 and DVU1569 and DVU1945) or (DVU1947 and DVU3347) or (DVU1946 and DVU1570 and DVU3348) or (DVU3350 and DVU1944).

Carbon fixation pathways in prokaryotes
- Fumarate + FADH2 → FAD + Succinate + H+ in the cytosol. Succinate:(acceptor) oxidoreductase (EC 1.3.99.1), encoded by DVU3263 and DVU2674 and DVU3262.

Channel-type facilitator
- H+ [extracellular space] + K+ [cytosol] ⇌ H+ [cytosol] + K+ [extracellular space]. potassium transport out via proton antiport (EC 2.A.37.-.-), encoded by DVU0413 or DVU0412.

Nucleotide Metabolism
- AMP + Triphosphate ⇌ ADP + PPi in the cytosol. adenylate kinase (Inorganic triphosphate), encoded by DVU1932.

superpathway of histidine, purine, and pyrimidine biosynthesis
- S-Dihydroorotate + Ubiquinone-8 → Orotate + Ubiquinol-8 in the cytosol. (S)-dihydroorotate:quinone oxidoreductase (EC 1.3.3.1, 1.3.5.2), encoded by DVU3315 and DVU3316.

Transport, Outer Membrane Porin
- K+ [extracellular space] ⇌ K+ [cytosol]. Potassium uptake (EC 1.A.1.-.-), encoded by DVU1544.

beta-Alanine metabolism
- L-Aspartate + H+ → CO2 + beta-Alanine in the cytosol. L-aspartate 1-carboxy-lyase (beta-alanine-forming) (EC 4.1.1.11, 4.1.1.15), no gene assigned.
- ATP + beta-Alanine + Pantoate → PPi + AMP + 2 H+ + PAN in the cytosol. (R)-Pantoate:beta-alanine ligase (AMP-forming) (EC 6.3.2.1), encoded by DVU2448.

sedoheptulose bisphosphate bypass
- ATP + Sedoheptulose7-phosphate ⇌ ADP + H+ + Sedoheptulose 1,7-bisphosphate in the cytosol. ATP:Sedoheptulose 7-phosphate 1-phosphotransferase (EC 2.7.1.11), encoded by DVU2061.

superpathway of purine nucleotides de novo biosynthesis II
- ATP + Formate + GAR → ADP + Phosphate + H+ + N-Formyl-GAR in the cytosol. glycinamide ribonucleotide transformylase (EC 2.1.2.-), encoded by DVU0723.

Fatty acid activation
- ATP + CoA + octadecenoate → PPi + AMP + Octadecenoyl-CoA in the cytosol. fatty-acid--CoA ligase (octadecenoate), encoded by DVU3065 and DVU1453 and DVU3119.

Benzoate degradation
- 2-Hydroxymuconate → 4-Oxalocrotonate in the cytosol. 4-oxalocrotonate tautomerase (EC 5.3.2.-, 5.3.2.6), encoded by DVU2421.

Teichoic acid biosynthesis
- Isopentenyldiphosphate + all-trans-Hexaprenyl diphosphate → PPi + H+ + all-trans-Heptaprenyl diphosphate in the cytosol. trans-hexaprenyltranstransferase (EC 2.5.1.-, 2.5.1.30), no gene assigned.

L-lysine biosynthesis I
- Pyruvate + L-Aspartate4-semialdehyde → 2 H2O + H+ + Dihydrodipicolinate in the cytosol. L-Aspartate-4-semialdehyde hydro-lyase (adding pyruvate and cyclizing) (EC 4.2.1.52), no gene assigned.

L-isoleucine degradation I
- NAD + CoA + 3MOP → NADH + CO2 + 2-Methylbutyryl-CoA in the cytosol. (S)-3-methyl-2-oxopentanoate:NAD+ 2-oxidoreductase (CoA-methylbutanoylating) (EC 1.2.1.-, 1.2.1.25), no gene assigned.

Valine, leucine, and isoleucine metabolism
- NAD + 2-Isopropylmalate → NADH + CO2 + 4MOP in the cytosol. 3-isopropylmalate dehydrogenase, no gene assigned.

L-leucine degradation I
- NAD + CoA + 4MOP → NADH + CO2 + Isovaleryl-CoA in the cytosol. 4-methyl-2-oxopentanoate:NAD+ oxidoreductase (CoA-mehtylpropanoylating) (EC 1.2.1.25), no gene assigned.

Threonine and Lysine Metabolism
- NADPH + NH3 + 2 H+ + tetrahydrodipicolinate → NADP + meso-2,6-Diaminopimelate in the cytosol. diaminopimelate dehydrogenase, no gene assigned.

Fatty acid synthesis
- 16 NADPH + 15 H+ + Acetoacetyl-ACP + 7 Malonyl-acyl-carrierprotein- → 8 H2O + 16 NADP + 7 CO2 + 7 ACP + Octadecanoyl-ACP in the cytosol. Fatty acid biosynthesis (n-C18:0), no gene assigned.

Toluene degradation
- H2O + NADP + p-Hydroxybenzaldehyde → NADPH + 2 H+ + 4-Hydroxybenzoate in the cytosol. 4-Hydroxybenzaldehyde:NADP+ oxidoreductase (EC 1.2.1.7), no gene assigned.

Lipids
- 12 NADPH + Acetyl-CoA + 17 H+ + 6 Malonyl-CoA → 5 H2O + 12 NADP + 7 CoA + 6 CO2 + Myristic acid in the cytosol. b-ketoacyl synthetase (n-C14:0), no gene assigned.